Bl_obeum_A2162 (cumbof/muODE): lipoate salvage I
Organism: an organism or community that the file does not name
3 reactions and 1 gene.

1. ATP:lipoate adenylyltransferase (rxn07584_c0), EC 6.3.1.20
   ATP + Lipoate => PPi + Lipoyl-AMP  (cytosol)
   Genes: NZ_DS483517_1_297

2. rxn07585 (rxn07585_c0), EC 6.3.1.20
   Lipoyl-AMP + Apoprotein => 2 H+ + AMP + Protein N6-(lipoyl)lysine  (cytosol)
   Genes: NZ_DS483517_1_297

3. ATP:lipoate adenylyltransferase (rxn15699_c0), EC 6.3.1.20
   ATP + (R)-Lipoic acid => PPi + Lipoyl-AMP  (cytosol)
   Genes: NZ_DS483517_1_297